AGORA2 Streptococcus sanguinis ATCC 29667: Inositol phosphate metabolism
Organism: Streptococcus sanguinis ATCC 29667
7 reactions and 8 genes.

- D-2,3-Diketo 4-deoxy-epi-inositol + H2O => 5-Deoxy glucuronic acid + H+ in the cytosol. D-2,3-Dikety 4-deoxy-epi-inisitol dehydratase (EC 3.7.1.22), encoded by HMPREF8573_RS05010.
- ATP + myo-inositol 1,3,4,6-tetrakisphosphate(8-) => ADP + H+ + myo-inositol 1,3,4,5,6-pentakisphosphate(10-) in the cytosol. ATP:1D-Myo-Inositol-1, 3, 4, 6-Tetrakisphosphate 5-Phosphotransferase (EC 2.7.1.140), encoded by HMPREF8573_RS10950 or WP_002905951.1.
- H2O + myo-inositol hexakisphosphate(12-) <=> myo-inositol 1,3,4,5,6-pentakisphosphate(10-) + phosphate in the cytosol. myo-Inositol-hexakisphosphate 6-phosphohydrolase, encoded by WP_002911847.1 or HMPREF8573_RS06905 or HMPREF8573_RS05195.
- H2O + 1D-myo-inositol 1-phosphate(2-) => myo-inositol + phosphate in the cytosol. Myo-Inositol 1-Phosphatase (EC 3.1.3.25), encoded by HMPREF8573_RS07135.
- H2O + 1D-myo-inositol 3-phosphate(2-) => myo-inositol + phosphate in the cytosol. Myo-Inositol 3-Phosphatase (EC 3.1.3.25), encoded by HMPREF8573_RS07135.
- H2O + 1D-myo-inositol 4-phosphate(2-) => myo-inositol + phosphate in the cytosol. Myo-Inositol 4-Phosphatase (EC 3.1.3.25), encoded by HMPREF8573_RS07135.
- ATP + 1-phosphatidyl-1D-myo-inositol 4-phosphate(3-) <=> ADP + H+ + phosphatidylinositol 4,5-bisphosphate in the cytosol. ATP:1-phosphatidyl-1D-myo-inositol-4-phosphate 5-phosphotransferase, encoded by WP_002924222.1.